AGORA2 Staphylococcus aureus subsp aureus VRS4: Reactions with no subsystem
Organism: Staphylococcus aureus subsp aureus VRS4
13 reactions and 19 genes.

- ADP [cytosol] + 4 H+ [extracellular space] + phosphate [cytosol] => ATP [cytosol] + H2O [cytosol] + 3 H+ [cytosol]. ATP synthase (four protons for one ATP) (EC 3.6.3.14), encoded by MQG_RS15630 and MQG_RS15625 and unknown genes and MQG_RS15635 and unknown genes and MQG_RS15615 and MQG_RS15620. MetaNetX MNXR81785.
- 2 H+ [cytosol] + 0.5 O2 [cytosol] + Ubiquinol-8 [cytosol] => H2O [cytosol] + 2 H+ [extracellular space] + Ubiquinone-8 [cytosol]. cytochrome oxidase bd (ubiquinol-8: 2 protons) (EC 1.10.3.14), encoded by 1116217.3.982.peg or 1116217.3.983.peg. MetaNetX MNXR55178.
- Hydrogen [cytosol] + 2 H+ [cytosol] + Ubiquinone-8 [cytosol] => 2 H+ [extracellular space] + Ubiquinol-8 [cytosol]. hydrogenase (ubiquinone-8: 2 protons) (EC 1.12.99.6), encoded by unknown genes and MQG_RS10505. MetaNetX MNXR69266.
- H+ + NADH + Ubiquinone-8 => NAD+ + Ubiquinol-8 in the cytosol. NADH dehydrogenase (ubiquinone-8 ) (EC 1.6.5.3), encoded by (MQG_RS09800 or MQG_RS09785) or MQG_RS07415. MetaNetX MNXR83430.
- 2 H+ [cytosol] + Nitrate [cytosol] + Ubiquinol-8 [cytosol] => H2O [cytosol] + 2 H+ [extracellular space] + Nitrite [cytosol] + Ubiquinone-8 [cytosol]. Nitrate reductase (Ubiquinol-8) (EC 1.7.99.4), encoded by 1116217.3.2272_3.peg or 1116217.3.2273_4.peg or 1116217.3.2274_2.peg or 1116217.3.2275_1.peg. MetaNetX MNXR55771.
- 4 H+ [cytosol] + Menaquinol 8 [cytosol] + 0.5 O2 [cytosol] => H2O [cytosol] + 4 H+ [extracellular space] + Menaquinone 8 [cytosol]. Cytochrome oxidase, proton pump (Menaquinol) (EC 1.10.3.12), encoded by 1116217.3.954_10.peg or 1116217.3.955_9.peg or 1116217.3.956_11.peg or 1116217.3.957_12.peg.
- H+ + Menaquinone 8 + NADH => Menaquinol 8 + NAD+ in the cytosol. NADH dehydrogenase (menaquinone-8 & 0 protons) (EC 1.6.5.3), encoded by (MQG_RS09800 or MQG_RS09785) or MQG_RS07415. MetaNetX MNXR83428.
- 2 H+ [cytosol] + Menaquinol 8 [cytosol] + 0.5 O2 [cytosol] => H2O [cytosol] + 2 H+ [extracellular space] + Menaquinone 8 [cytosol]. cytochrome oxidase bd (menaquinol-8: 2 protons) (EC 1.10.3.12), encoded by 1116217.3.982.peg or 1116217.3.983.peg. MetaNetX MNXR68616.
- 0.0079397 10-Formyltetrahydrofolate + 0.0079397 2-Demethylmenaquinone 8 + 0.0079397 5-Methyltetrahydrofolate + 0.0079397 acyl carrier protein + 0.0018061 Peptidoglycan polymer (n subunits) + 0.0079397 Adenosylcobalamin + 0.0018061 Anteisoheptadecanoyllipoteichoic acid (n=24), linked, unsubstituted + 0.0018061 Anteisoheptadecanoyllipoteichoic acid (n=24), linked, N-acetyl-D-glucosamine + 0.0018061 Anteisoheptadecanoyllipoteichoic acid (n=24), linked, D-alanine substituted + 0.0018061 Anteisoheptadecanoyllipoteichoic acid (n=24), linked, glucose substituted + 0.26756 L-alanine + 0.0079397 S-Adenosyl-L-methionine + 0.1934 L-arginine + 0.14833 L-asparagine + 0.14833 L-aspartate + 41.2914 ATP + 0.0079397 calcium(2+) + 0.0079397 Chloride + 0.0085871 cardiolipin (tetraoctadecanoyl, n-C18:0) + 0.0085871 cardiolipin (14-methyl-hexadecanoyl, anteiso-C17) + 0.0085871 cardiolipin (15-methyl-hexadecanoyl, iso-C17) + 0.0079397 CoA + 0.0079397 Co2+ + 0.026124 CTP + 0.0079397 Cu2+ + 0.056954 L-cysteine + 0.018062 dATP + 0.008816 dCTP + 0.008816 dGTP + DNA replication + 0.018062 dTTP + 0.0079397 FAD + 0.0079397 Fe2+ + 0.0079397 Fe3+ + 0.261 L-glutamine + 0.261 L-glutamate + 0.40933 Glycine + 0.0018061 glycerol teichoic acid (n=45), linked, unsubstituted + 0.0018061 glycerol teichoic acid (n=45), linked, D-ala substituted + 0.0018061 glycerol teichoic acid (n=45), linked, glucose substituted + 0.0079397 Reduced glutathione + 0.042403 GTP + 41.257 H+ + 0.081948 L-histidine + 0.0018061 Isoheptadecanoyllipoteichoic acid (n=24), linked, unsubstituted + 0.0018061 Isoheptadecanoyllipoteichoic acid (n=24), linked, N-acetyl-D-glucosamine + 0.0018061 Isoheptadecanoyllipoteichoic acid (n=24), linked, D-alanine substituted + 0.0018061 Isoheptadecanoyllipoteichoic acid (n=24), linked, glucose substituted + 0.27043 L-isoleucine + 0.0079397 potassium + 0.34746 L-leucine + 0.3237 L-lysine + 0.1135 L-methionine + 0.0079397 magnesium + 0.0079397 Mn2+ + 0.0079397 Menaquinone 8 + 0.0079397 NAD+ + 0.0079397 NADP+ + 0.0085871 phosphatidylethanolamine (dioctadecanoyl, n-C18:0) + 0.0085871 Phosphatidylethanolamine (14-methyl-hexadecanoyl, anteiso-C17) + 0.0085871 Phosphatidylethanolamine (15-methyl-hexadecanoyl, iso-C17) + 0.0085871 Phosphatidylglycerol (dioctadecanoyl, n-C18:0) + 0.0085871 Phosphatidylglycerol (14-methyl-hexadecanoyl, anteiso-C17) + 0.0085871 Phosphatidylglycerol (15-methyl-hexadecanoyl, iso-C17) + 0.17619 L-phenylalanine + 0.0079397 Protoheme + 0.16103 L-proline + Protein biosynthesis + 0.0079397 Putrescine + 0.0079397 Pyridoxal 5-phosphate + 0.0079397 Ubiquinone-8 + 0.0079397 Riboflavin + RNA transcription + 0.21675 L-serine + 0.0079397 Siroheme + 0.0079397 sulfate + 0.0079397 Spermidine + 0.0018061 Stearoyllipoteichoic acid (n=24), linked, unsubstituted + 0.0018061 Stearoyllipoteichoic acid (n=24), linked, N-acetyl-D-glucosamine + 0.0018061 Stearoyllipoteichoic acid (n=24), linked, D-alanine substituted + 0.0018061 Stearoyllipoteichoic acid (n=24), linked, glucose substituted + 0.0018061 minor teichoic acid (acetylgalactosamine glucose phosphate, n=30) + 0.001806 teichuronic acid (GlcA + GalNac, 45 repeating unit) + 0.0079397 5,6,7,8-Tetrahydrofolate + 0.0079397 Thiamine diphosphate + 0.18684 L-threonine + 0.054496 L-tryptophan + 0.11104 L-tyrosine + 0.0018061 Undecaprenyl diphosphate + 0.001806 UDP-D-glucuronate + 0.028225 UTP + 0.30772 L-valine + 0.0079397 Zinc => 0.0072242 Peptidoglycan polymer (n-1 subunits) + 41.257 ADP + 0.0079397 apoprotein + Produced biomass + 0.0079397 Cobinamide + 0.0079397 5,6-Dimethylbenzimidazole + 45.354 H2O + 41.2491 phosphate + 0.1849 Diphosphate in the cytosol. bio1, no gene assigned.
- 2 H+ [cytosol] + Menaquinol 8 [cytosol] + Nitrate [cytosol] => H2O [cytosol] + 2 H+ [extracellular space] + Menaquinone 8 [cytosol] + Nitrite [cytosol]. Nitrate reductase (Menaquinol-8) (EC 1.7.99.4), encoded by 1116217.3.2272_3.peg or 1116217.3.2273_4.peg or 1116217.3.2274_2.peg or 1116217.3.2275_1.peg. MetaNetX MNXR69545.
- H+ + Menaquinol 8 + Trimethylamine N-oxide => H2O + Menaquinone 8 + trimethylamine in the cytosol. Trimethylamine N-oxide reductase (menaquinol 8) (EC 1.6.6.9), no gene assigned. MetaNetX MNXR26708.
- 2-Demethylmenaquinone 8 + H+ + NADH => 2-Demethylmenaquinol 8 + NAD+ in the cytosol. NADH dehydrogenase (demethylmenaquinone-8 & 0 protons) (EC 1.6.5.3), encoded by (MQG_RS09800 or MQG_RS09785) or MQG_RS07415. MetaNetX MNXR26765.
- 2-Demethylmenaquinol 8 + H+ + Trimethylamine N-oxide => 2-Demethylmenaquinone 8 + H2O + trimethylamine in the cytosol. Trimethylamine N-oxide reductase (demethylmenaquinol 8) (EC 1.6.6.9), no gene assigned. MetaNetX MNXR26771.